Reactions with no subsystem in Bacteroides intestinalis CAG:315 (part 2 of 2)
Subsystem of 1263048.0 (lanl/friendlyNets), a genome-scale metabolic model of Bacteroides intestinalis CAG:315. It holds 220 reactions and 175 genes.

109. murein D,D-carboxypeptidase (murein5p4p) (periplasm) (rxn08893_c0), EC 3.4.16.4
   two linked disacharide pentapeptide and tetrapeptide murein units (uncrosslinked, middle of chain) + H2O <-> D-Alanine + two linked disacharide tetrapeptide murein units (uncrosslinked, middle of chain)  (cytosol)
   Genes: CDD94590.1

110. UDP-N-acetylmuramoyl-L-alanyl-D-gamma-glutamyl-meso-2,6-diaminopimelate-D-alanine L,D-carboxypeptidase (rxn09359_c0)
   UDP-N-acetylmuramoyl-L-alanyl-D-gamma-glutamyl-meso-2,6-diaminopimelate-D-alanine + H2O <-> UDP-N-acetylmuramoyl-L-alanyl-D-gamma-glutamyl-meso-2-6-diaminopimelate + D-Alanine  (cytosol)
   Genes: CDD97754.1

111. D-alanine-poly(phosphoribitol) ligase (rxn10191_c0), EC 6.1.1.13
   Prenol-45n teichoic acid + 45 ATP + 45 D-Alanine -> Prenol-45n teichoic acid-alanine substituted + 45 PPi + 45 AMP + 90 H+  (cytosol)
   Genes: CDD92979.1

112. murein D,D-carboxypeptidase (murein5px4p) (periplasm) (rxn08890_c0), EC 3.4.16.4
   two disacharide linked murein units, pentapeptide crosslinked tetrapeptide (A2pm->D-ala) (middle of chain) + H2O <-> D-Alanine + two disacharide linked murein units, tetrapeptide corsslinked tetrapeptide (A2pm->D-ala) (middle of chain)  (cytosol)
   Genes: CDD94590.1

113. murein D,D-endopeptidase (murein4px4p) (periplasm) (rxn08895_c0)
   two disacharide linked murein units, tetrapeptide corsslinked tetrapeptide (A2pm->D-ala) (middle of chain) + H2O <-> two linked disacharide tetrapeptide murein units (uncrosslinked, middle of chain)  (cytosol)
   Genes: CDD94590.1

114. alpha-N-arabinofuranosidase (rxn09988_c0), EC 3.2.1.55
   Arabinan + 2 H2O -> 3 L-Arabinose  (cytosol)
   Genes: CDD95198.1

115. Acetyl-CoA:maltose O-acetyltransferase (rxn01133_c0), EC 2.3.1.79
   Acetyl-CoA + Maltose -> Acetyl-maltose + CoA  (cytosol)
   Genes: CDD94157.1

116. aminopeptidase (rxn12643_c0), EC 3.4.13.18
   Ala-Leu + H2O -> L-Leucine + L-Alanine  (cytosol)
   Genes: CDD97159.1 or CDD97159.1 or CDD94055.1

117. isotetradecanoyl-lipoteichoic acid synthesis (n=24), linked, unsubstituted (rxn10294_c0), EC 2.7.8.12
   Diglucosyl-1,2 diisotetradecanoylglycerol + 24 CDPglycerol <-> Isotetradecanoyllipoteichoic acid (n=24), linked, unsubstituted + 24 CMP + 24 H+  (cytosol)
   Genes: CDD96018.1

118. isotetradecanoyl-lipoteichoic acid synthesis (n=24), linked, N-acetylglucosamine substituted (rxn10312_c0), EC 2.7.8.-
   24 UDP-N-acetylglucosamine + Isotetradecanoyllipoteichoic acid (n=24), linked, unsubstituted <-> Isotetradecanoyllipoteichoic acid (n=24), linked, N-acetyl-D-glucosamine + 24 UDP  (cytosol)
   Genes: CDD94193.1 or CDD96912.1 or CDD97612.1

119. FACOAL170(anteiso) (rxn05251_c0), EC 6.2.1.3
   fa12 + ATP + CoA -> fa12coa + PPi + AMP  (cytosol)
   Genes: CDD95933.1 or CDD92118.1 or CDD91887.1 or CDD98088.1

120. Protein biosynthesis (rxn13782_c0)
   -> Protein biosynthesis  (cytosol)
   Genes: CDD95340.1 or CDD97834.1 or (CDD95427.1 and CDD98120.1 and CDD95199.1 and CDD94840.1 and CDD92353.1 and CDD97815.1 and CDD96126.1 and CDD96130.1 and CDD92354.1 and CDD90904.1 and CDD92417.1 and CDD96128.1 and CDD92355.1 and CDD94872.1 and CDD94514.1 and CDD93147.1 and CDD97290.1 and CDD92387.1 and CDD91363.1 and CDD96790.1 and CDD96515.1 and CDD93492.1 and CDD97126.1 and CDD96002.1 and CDD98103.1 and CDD92357.1 and CDD94078.1 and CDD98092.1 and CDD97809.1 and CDD97439.1 and CDD96516.1 and CDD93692.1 and CDD91934.1 and CDD97687.1)

121. polyphosphate kinase (rxn09176_c0), EC 2.7.4.1
   ATP + Phosphate <-> ADP + PPi  (cytosol)
   Genes: CDD94135.1

122. dTDP-6-deoxy-L-mannose:NADP+ 4-oxidoreductase (rxn03269_c0), EC 1.1.1.133
   GDP-L-rhamnose + NADP <-> GDP-4-oxo-L-rhamnose + NADPH + H+  (cytosol)
   Genes: CDD90924.1 or CDD93791.1

123. N-Acetyl-D-glucosamine(anhydrous)N-Acetylmuramyl-tripeptide amidase (rxn08073_c0)
   N-Acetyl-D-glucosamine(anhydrous)N-Acetylmuramyl-tripeptide + H2O <-> L-alanine-D-glutamate-meso-2,6-diaminoheptanedioate + N-Acetyl-D-glucosamine(anhydrous)N-Acetylmuramic acid  (cytosol)
   Genes: CDD97872.1 or CDD90890.1 or CDD98144.1

124. anhydrous-N-Acetylmuramyl-tripeptide amidase (rxn08123_c0)
   1,6-anhydrous-N-Acetylmuramyl-tripeptide + H2O <-> 1,6-anhydrous-N-Acetylmuramate + L-alanine-D-glutamate-meso-2,6-diaminoheptanedioate  (cytosol)
   Genes: CDD97872.1 or CDD90890.1 or CDD98144.1

125. anhydrous-N-Acetylmuramyl-tetrapeptide amidase (rxn08124_c0)
   1,6-anhydrous-N-Acetylmuramyl-tetrapeptide + H2O <-> L-alanine-D-glutamate-meso-2,6-diaminoheptanedioate-D-alanine + 1,6-anhydrous-N-Acetylmuramate  (cytosol)
   Genes: CDD97872.1 or CDD90890.1 or CDD98144.1

126. N-Acetyl-D-glucosamine(anhydrous)N-Acetylmuramyl-tetrapeptide amidase (rxn08076_c0)
   N-Acetyl-D-glucosamine(anhydrous)N-Acetylmuramyl-tetrapeptide + H2O <-> L-alanine-D-glutamate-meso-2,6-diaminoheptanedioate-D-alanine + N-Acetyl-D-glucosamine(anhydrous)N-Acetylmuramic acid  (cytosol)
   Genes: CDD97872.1 or CDD90890.1 or CDD98144.1

127. isohexadecanoyl-Diacylglycerol kinase (rxn10258_c0), EC 2.7.1.107
   1,2-Diisohexadecanoyl-sn-glycerol + ATP -> ADP + 1,2-diisohexadecanoyl-sn-glycerol 3-phosphate  (cytosol)
   Genes: CDD97915.1

128. isohexadecanoyl-phosphatidate cytidylyltransferase (rxn10225_c0), EC 2.7.7.41
   1,2-diisohexadecanoyl-sn-glycerol 3-phosphate + CTP -> PPi + H+ + CDP-1,2-diisohexadecanoylglycerol  (cytosol)
   Genes: CDD93374.1

129. diacylglycerol kinase (n-C18:0) (rxn08299_c0), EC 2.7.1.107
   1,2-Diacyl-sn-glycerol dioctadecanoyl + ATP -> ADP + 1,2-dioctadecanoyl-sn-glycerol 3-phosphate  (cytosol)
   Genes: CDD97915.1

130. CDP-diacylglycerol synthetase (n-C18:0) (rxn08311_c0), EC 2.7.7.41
   1,2-dioctadecanoyl-sn-glycerol 3-phosphate + CTP -> CDP-1,2-dioctadecanoylglycerol + PPi + H+  (cytosol)
   Genes: CDD93374.1

131. Adenosine 3',5'-bisphosphate 3'-phosphohydrolase (rxn00137_c0), EC 3.1.3.7
   Adenosine 3-5-bisphosphate + H2O -> Phosphate + AMP  (cytosol)
   Genes: CDD92823.1

132. NADH:hydrogen-peroxide oxidoreductase (rxn00066_c0), EC 1.11.1.1
   NADH + H2O2 + H+ -> 2 H2O + NAD  (cytosol)
   Genes: CDD93981.1 or CDD93980.1

133. fatty-acid--CoA ligase (hexadecenoate), peroxisomal (rxn09450_c0)
   ATP + CoA + hexadecenoate -> Hexadecenoyl-CoA + PPi + AMP  (cytosol)
   Genes: CDD95933.1 or CDD92118.1 or CDD91887.1 or CDD98088.1

134. ATP:D-fructose 6-phosphotransferase (rxn00547_c0), EC 2.7.1.1, 2.7.1.4
   D-Fructose + ATP -> ADP + H+ + D-fructose-6-phosphate  (cytosol)
   Genes: CDD90954.1 or CDD95384.1

135. D-mannose-6-phosphate aldose-ketose-isomerase (rxn00559_c0), EC 5.3.1.8
   D-mannose-6-phosphate <-> D-fructose-6-phosphate  (cytosol)
   Genes: CDD92849.1

136. D-glucose-6-phosphate aldose-ketose-isomerase (rxn00558_c0), EC 5.3.1.9
   D-glucose-6-phosphate <-> D-fructose-6-phosphate  (cytosol)
   Genes: CDD98122.1

137. 1-octadec-7-enoyl-sn-glycerol 3-phosphate O-acyltransferase (n-C18:1) (rxn08089_c0), EC 2.3.1.51
   Octadecenoyl-ACP + 1-octadec-11-enoyl-sn-glycerol 3-phosphate + H+ -> ACP + 1,2-dioctadec-11-enoyl-sn-glycerol 3-phosphate  (cytosol)
   Genes: CDD93071.1

138. 11-methyl-trans-dodec-2-enoyl-ACP:NAD+ oxidoreductase (A-specific) (rxn05442_c0), EC 1.3.1.0
   11-methyl-trans-dodec-2-enoyl-ACP + NADH + H+ -> 11-methyl-dodecanoyl-ACP + NAD  (cytosol)
   Genes: CDD91057.1

139. isoheptadecanoyl-Diacylglycerol kinase (rxn10253_c0), EC 2.7.1.107
   1,2-Diisoheptadecanoyl-sn-glycerol + ATP <-> 1,2-diisoheptadecanoyl-sn-glycerol 3-phosphate + ADP  (cytosol)
   Genes: CDD97915.1

140. isoheptadecanoyl-phosphatidate cytidylyltransferase (rxn10220_c0), EC 2.7.7.41
   CTP + 1,2-diisoheptadecanoyl-sn-glycerol 3-phosphate -> PPi + H+ + CDP-1,2-diisoheptadecanoylglycerol  (cytosol)
   Genes: CDD93374.1

141. 3-Oxooctodecanoyl-ACP:malonyl-[acyl-carrier-protein] C-acyltransferase (decarboxylating) (rxn05460_c0), EC 2.3.1.0
   hexadecanoyl-acp + Malonyl-acyl-carrierprotein- -> 3-Oxooctodecanoyl-ACP + CO2 + ACP  (cytosol)
   Genes: CDD93443.1 or CDD95086.1 or CDD93458.1 or CDD93453.1 or CDD94847.1

142. anteisopentadecanoyl-Diacylglycerol kinase (rxn10257_c0), EC 2.7.1.107
   1,2-Dianteisopentadecanoyl-sn-glycerol + ATP <-> ADP + 1,2-dianteisopentadecanoyl-sn-glycerol 3-phosphate  (cytosol)
   Genes: CDD97915.1

143. anteisopentadecanoyl-phosphatidate cytidylyltransferase (rxn10224_c0), EC 2.7.7.41
   1,2-dianteisopentadecanoyl-sn-glycerol 3-phosphate + CTP -> PPi + H+ + CDP-1,2-dianteisopentadecanoylglycerol  (cytosol)
   Genes: CDD93374.1

144. anteisopentadecanoyl-lipoteichoic acid synthesis (n=24), linked, unsubstituted (rxn10296_c0), EC 2.7.8.12
   Diglucosyl-1,2 dianteisopentadecanoylglycerol + 24 CDPglycerol <-> 24 CMP + 24 H+ + Anteisopentadecanoyllipoteichoic acid (n=24), linked, unsubstituted  (cytosol)
   Genes: CDD96018.1

145. anteisopentadecanoyl-lipoteichoic acid synthesis (n=24), linked, N-acetylglucosamine substituted (rxn10314_c0), EC 2.7.8.-
   Anteisopentadecanoyllipoteichoic acid (n=24), linked, unsubstituted + 24 UDP-N-acetylglucosamine <-> Anteisopentadecanoyllipoteichoic acid (n=24), linked, N-acetyl-D-glucosamine + 24 UDP  (cytosol)
   Genes: CDD94193.1 or CDD96912.1 or CDD97612.1

146. anteisoheptadecanoyl-lipoteichoic acid synthesis (n=24), linked, unsubstituted (rxn10293_c0), EC 2.7.8.12
   Diglucosyl-1,2 dianteisoheptadecanoylglycerol + 24 CDPglycerol <-> Anteisoheptadecanoyllipoteichoic acid (n=24), linked, unsubstituted + 24 CMP + 24 H+  (cytosol)
   Genes: CDD96018.1

147. 10-methyl-trans-dodec-2-enoyl-ACP:NAD+ oxidoreductase (A-specific) (rxn05436_c0), EC 1.3.1.0
   10-methyl-trans-dodec-2-enoyl-ACP + NADH + H+ -> 10-methyl-dodecanoyl-ACP + NAD  (cytosol)
   Genes: CDD91057.1

148. FACOAL140(ISO) (rxn05247_c0), EC 6.2.1.3
   fa1 + ATP + CoA -> fa1coa + PPi + AMP  (cytosol)
   Genes: CDD95933.1 or CDD92118.1 or CDD91887.1 or CDD98088.1

149. 9-methyl-trans-dec-2-enoyl-ACP:NAD+ oxidoreductase (A-specific) (rxn05441_c0), EC 1.3.1.0
   9-methyl-trans-dec-2-enoyl-ACP + NADH + H+ -> 9-methyl-decanoyl-ACP + NAD  (cytosol)
   Genes: CDD91057.1

150. 4-methyl-trans-pent-2-enoyl-ACP:NAD+ oxidoreductase (A-specific) (rxn05445_c0), EC 1.3.1.0
   4-methyl-trans-pent-2-enoyl-ACP + NADH + H+ -> 4-methyl-pentanoyl-ACP + NAD  (cytosol)
   Genes: CDD91057.1

151. 12-methyl-trans-tridec-2-enoyl-ACP:NAD+ oxidoreductase (A-specific) (rxn05449_c0), EC 1.3.1.0
   12-methyl-trans-tridec-2-enoyl-ACP + NADH + H+ -> 12-methyl-tridecanoyl-ACP + NAD  (cytosol)
   Genes: CDD91057.1

152. Glycerone phosphate phosphohydrolase (alkaline optimum) (rxn00743_c0), EC 3.1.3.1, 3.1.3.2
   H2O + Glycerone-phosphate -> Glycerone + Phosphate  (cytosol)
   Genes: CDD96421.1 or CDD97276.1

153. FACOAL170(ISO) (rxn05252_c0), EC 6.2.1.3
   fa11 + ATP + CoA -> fa11coa + PPi + AMP  (cytosol)
   Genes: CDD95933.1 or CDD92118.1 or CDD91887.1 or CDD98088.1

154. isopentadecanoyl-lipoteichoic acid synthesis (n=24), linked, unsubstituted (rxn10295_c0), EC 2.7.8.12
   Diglucosyl-1,2 diisopentadecanoylglycerol + 24 CDPglycerol <-> 24 CMP + 24 H+ + Isopentadecanoyllipoteichoic acid (n=24), linked, unsubstituted  (cytosol)
   Genes: CDD96018.1

155. isopentadecanoyl-lipoteichoic acid synthesis (n=24), linked, N-acetylglucosamine substituted (rxn10313_c0), EC 2.7.8.-
   Isopentadecanoyllipoteichoic acid (n=24), linked, unsubstituted + 24 UDP-N-acetylglucosamine <-> Isopentadecanoyllipoteichoic acid (n=24), linked, N-acetyl-D-glucosamine + 24 UDP  (cytosol)
   Genes: CDD94193.1 or CDD96912.1 or CDD97612.1

156. 14-methyl-trans-hexa-dec-2-enoyl-ACP:NAD+ oxidoreductase (A-specific) (rxn05438_c0), EC 1.3.1.0
   14-methyl-trans-hexa-dec-2-enoyl-ACP + NADH + H+ -> 14-methyl-hexa-decanoyl-ACP + NAD  (cytosol)
   Genes: CDD91057.1

157. FACOAL150(ISO) (rxn05249_c0), EC 6.2.1.3
   fa3 + ATP + CoA -> fa3coa + PPi + AMP  (cytosol)
   Genes: CDD95933.1 or CDD92118.1 or CDD91887.1 or CDD98088.1

158. Dihydrolipoamide:NAD+ oxidoreductase (rxn01241_c0), EC 1.8.1.4
   Dihydrolipoamide + NAD <-> Lipoamide + NADH + H+  (cytosol)
   Genes: CDD91395.1 or CDD91067.1 or CDD94592.1

159. murein D,D-endopeptidase (murein4px4px4p) (periplasm) (rxn08898_c0)
   three disacharide linked murein units (tetrapeptide crosslinked tetrapeptide (A2pm->D-ala) & tetrapeptide corsslinked tetrapeptide (A2pm->D-ala)) (middle of chain) + H2O <-> three disacharide linked murein units (tetrapeptide crosslinked tetrapeptide (A2pm->D-ala), one uncrosslinked tetrapaptide) (middle of chain)  (cytosol)
   Genes: CDD94590.1

160. diacylglycerol kinase (n-C12:0) (rxn08294_c0), EC 2.7.1.107
   1,2-Diacyl-sn-glycerol didodecanoyl + ATP -> ADP + 1,2-didodecanoyl-sn-glycerol 3-phosphate  (cytosol)
   Genes: CDD97915.1

161. CDP-diacylglycerol synthetase (n-C12:0) (rxn08306_c0), EC 2.7.7.41
   1,2-didodecanoyl-sn-glycerol 3-phosphate + CTP -> CDP-1,2-didodecanoylglycerol + PPi + H+  (cytosol)
   Genes: CDD93374.1

162. 4-methyl-trans-hex-2-enoyl-ACP:NAD+ oxidoreductase (A-specific) (rxn05433_c0), EC 1.3.1.0
   4-methyl-trans-hex-2-enoyl-ACP + NADH + H+ -> 4-methyl-hexanoyl-ACP + NAD  (cytosol)
   Genes: CDD91057.1

163. 8-methyl-trans-non-2-enoyl-ACP:NAD+ oxidoreductase (A-specific) (rxn05447_c0), EC 1.3.1.0
   8-methyl-trans-non-2-enoyl-ACP + NADH + H+ -> 8-methyl-nonanoyl-ACP + NAD  (cytosol)
   Genes: CDD91057.1

164. myristoyl-lipoteichoic acid synthesis (n=24), linked, unsubstituted (rxn10290_c0), EC 2.7.8.12
   Diglucosyl-1,2 dimyristoylglycerol + 24 CDPglycerol <-> Myristoyllipoteichoic acid (n=24), linked, unsubstituted + 24 CMP + 24 H+  (cytosol)
   Genes: CDD96018.1

165. myristoyl-lipoteichoic acid synthesis (n=24), linked, N-acetylglucosamine substituted (rxn10308_c0), EC 2.7.8.-
   24 UDP-N-acetylglucosamine + Myristoyllipoteichoic acid (n=24), linked, unsubstituted <-> Myristoyllipoteichoic acid (n=24), linked, N-acetyl-D-glucosamine + 24 UDP  (cytosol)
   Genes: CDD94193.1 or CDD96912.1 or CDD97612.1

166. CDP-glycerol:poly(glycerophosphate) glycerophosphotransferase (rxn10192_c0), EC 2.7.8.12
   N-Acetyl-beta-D-mannosaminyl-1,4-N-acetyl-D- glucosaminyldiphosphoundecaprenol + 45 CDPglycerol <-> 45 CMP + 45 H+ + Prenol-45n teichoic acid  (cytosol)
   Genes: CDD96018.1

167. palmitoyl-lipoteichoic acid synthesis (n=24), linked, unsubstituted (rxn10289_c0), EC 2.7.8.12
   Diglucosyl-1,2 dipalmitoylglycerol + 24 CDPglycerol <-> 24 CMP + 24 H+ + Palmitoyllipoteichoic acid (n=24), linked, unsubstituted  (cytosol)
   Genes: CDD96018.1

168. palmitoyl-lipoteichoic acid synthesis (n=24), linked, N-acetylglucosamine substituted (rxn10307_c0), EC 2.7.8.-
   Palmitoyllipoteichoic acid (n=24), linked, unsubstituted + 24 UDP-N-acetylglucosamine <-> Palmitoyllipoteichoic acid (n=24), linked, N-acetyl-D-glucosamine + 24 UDP  (cytosol)
   Genes: CDD94193.1 or CDD96912.1 or CDD97612.1

169. enoyl-[acyl-carrier-protein] reductase (NADH) (n-C18:0) (rxn08396_c0), EC 1.3.1.9
   trans-octadec-2-enoyl-[acyl-carrier protein] + NADH + H+ <-> Octadecanoyl-ACP + NAD  (cytosol)
   Genes: CDD91057.1

170. Cystathionine L-homocysteine-lyase (deaminating) (rxn00950_c0), EC 4.4.1.8
   Cystathionine + H2O -> NH3 + Pyruvate + Homocysteine  (cytosol)
   Genes: CDD97962.1 or CDD92464.1

171. pyruvate ferredoxin oxidoreductase (rxn05938_c0), EC 1.2.7.1
   Reducedferredoxin + CO2 + Acetyl-CoA + H+ <-> Oxidizedferredoxin + CoA + Pyruvate  (cytosol)
   Genes: CDD95357.1

172. 2-Acetolactate pyruvate-lyase (carboxylating) (rxn02185_c0), EC 2.2.1.6
   Pyruvate + 2-Hydroxyethyl-ThPP -> TPP + ALCTT  (cytosol)

173. (S)-2-Aceto-2-hydroxybutanoate pyruvate-lyase (carboxylating) (rxn03194_c0), EC 2.2.1.6
   2-Oxobutyrate + 2-Hydroxyethyl-ThPP <-> TPP + 2-Aceto-2-hydroxybutanoate  (cytosol)
   Genes: CDD95608.1 and CDD95610.1

174. 2-Acetolactate methylmutase (rxn02187_c0), EC 5.4.99.3
   ALCTT -> 2-Oxo-3-hydroxyisovalerate  (cytosol)

175. 3-(indol-3-yl)pyruvate:ferredoxin oxidoreductase (decarboxylating,CoA-indole-acetylating) (rxn07193_c0), EC 1.2.7.8
   Indolepyruvate + CoA + Oxidizedferredoxin <-> S-2-(Indol-3-yl)acetyl-CoA + CO2 + Reducedferredoxin  (cytosol)
   Genes: CDD96119.1 or CDD96121.1

176. 4-amino-2-methyl-5-phosphomethylpyrimidine synthetase (rxn08131_c0)
   AIR + H2O + NAD <-> NADH + 2 Formate + 4 H+ + 4-Amino-5-phosphomethyl-2-methylpyrimidine  (cytosol)
   Genes: CDD91035.1

177. isotetradecanoyl-Diacylglycerol kinase (rxn10255_c0), EC 2.7.1.107
   1,2-Diisotetradecanoyl-sn-glycerol + ATP <-> ADP + 1,2-diisotetradecanoyl-sn-glycerol 3-phosphate  (cytosol)
   Genes: CDD97915.1

178. isotetradecanoyl-phosphatidate cytidylyltransferase (rxn10222_c0), EC 2.7.7.41
   1,2-diisotetradecanoyl-sn-glycerol 3-phosphate + CTP -> PPi + H+ + CDP-1,2-diisotetradecanoylglycerol  (cytosol)
   Genes: CDD93374.1

179. polyphosphate kinase (rxn00104_c0), EC 2.7.4.1
   ATP + PPi + H+ <-> ADP + Triphosphate  (cytosol)
   Genes: CDD94135.1

180. adenylate kinase (Inorganic triphosphate) (rxn10052_c0)
   AMP + Triphosphate <-> ADP + PPi  (cytosol)
   Genes: CDD96296.1

181. rxn42230_c0, EC 2.5.1.17
   Reduced-Flavoproteins + 2 Cbi(II) + 2 ATP <-> Oxidized-Flavoproteins + 3 H+ + 2 Triphosphate + 2 Adenosyl cobinamide  (cytosol)
   Genes: CDD97789.1 or CDD96317.1 or CDD96317.1

182. fatty-acid--CoA ligase (octadecenoate) (rxn09448_c0)
   octadecenoate + ATP + CoA -> Octadecenoyl-CoA + PPi + AMP  (cytosol)
   Genes: CDD95933.1 or CDD92118.1 or CDD91887.1 or CDD98088.1

183. 5-methyl-trans-hex-2-enoyl-ACP:NAD+ oxidoreductase (A-specific) (rxn05439_c0), EC 1.3.1.0
   5-methyl-trans-hex-2-enoyl-ACP + NADH + H+ -> 5-methyl-hexanoyl-ACP + NAD  (cytosol)
   Genes: CDD91057.1

184. Nucleoside triphosphate pyrophosphorylase (dttp) (rxn09014_c0), EC 3.6.1.-
   H2O + TTP -> PPi + 2 H+ + dTMP  (cytosol)
   Genes: CDD94876.1

185. diacylglycerol kinase (n-C14:0) (rxn08295_c0), EC 2.7.1.107
   1,2-Diacyl-sn-glycerol ditetradecanoyl + ATP -> ADP + 1,2-ditetradecanoyl-sn-glycerol 3-phosphate  (cytosol)
   Genes: CDD97915.1

186. 4-(phosphonooxy)threonine:NAD oxidoreductase (rxn11663_c0), EC 1.1.1.262
   NAD + 4-(Phosphonooxy)-threonine -> NADH + CO2 + 3-Amino-2-oxopropyl phosphate  (cytosol)
   Genes: CDD91669.1

187. diacylglycerol kinase (n-C16:1) (rxn08298_c0), EC 2.7.1.107
   1,2-Diacyl-sn-glycerol dihexadec-9-enoyl + ATP -> ADP + 1,2-dihexadec-9-enoyl-sn-glycerol 3-phosphate  (cytosol)
   Genes: CDD97915.1

188. CDP-diacylglycerol synthetase (n-C16:1) (rxn08310_c0), EC 2.7.7.41
   1,2-dihexadec-9-enoyl-sn-glycerol 3-phosphate + CTP -> PPi + H+ + CDP-1,2-dihexadec-9-enoylglycerol  (cytosol)
   Genes: CDD93374.1

189. rxn04132 (rxn04132_c0)
   5-Hydroxyisourate + H2O -> CO2 + H+ + (R)-Allantoin  (cytosol)

190. rxn04133 (rxn04133_c0)
   H2O + 5-Hydroxyisourate -> Allantoin + CO2 + H+  (cytosol)

191. RXN-13329 (rxn23589_c0)
   NH3 + Glyoxalate -> Iminoglycine + H2O  (cytosol)

192. rxn12008 (rxn12008_c0), EC 2.5.1.-
   all-trans-Heptaprenyl diphosphate + Isopentenyldiphosphate -> PPi + H+ + Farnesylfarnesylgeraniol  (cytosol)

193. O-Succinylbenzoyl-CoA 1,4-dihydroxy-2-naphthoate-lyase (rxn02898_c0), EC 4.1.3.36
   Succinylbenzoyl-CoA -> CoA + 1-4-Dihydroxy-2-naphthoate  (cytosol)

194. LPS heptose kinase I (LPS core synthesis) (rxn08708_c0)
   heptosyl-heptosyl-kdo2-lipidA + ATP -> phospho-heptosyl-heptosyl-kdo2-lipidA + ADP + 4 H+  (cytosol)

195. heptosyltransferase III (LPS core synthesis) (rxn08712_c0)
   ADP-L-glycero-D-manno-heptose + phospho-heptosyl-heptosyl-kdo2-lipidA -> ADP + heptosyl-phospho-heptosyl-heptosyl-kdo2-lipidA  (cytosol)

196. LPS heptose kinase II (LPS core synthesis) (rxn08709_c0)
   heptosyl-phospho-heptosyl-heptosyl-kdo2-lipidA + ATP -> phospho-heptosyl-phospho-heptosyl-heptosyl-kdo2-lipidA + ADP + H+  (cytosol)

197. 3-deoxy-D-manno-octulosonic acid transferase III (LPS core biosynthesis) (rxn08954_c0)
   CMP-KDO + phospho-heptosyl-phospho-heptosyl-heptosyl-kdo2-lipidA -> CMP + H+ + kdo-phospho-heptosyl-phospho-heptosyl-heptosyl-kdo2-lipidA  (cytosol)

198. rhamnosyltransferase I (LPS core biosynthesis) (rxn09225_c0)
   kdo-phospho-heptosyl-phospho-heptosyl-heptosyl-kdo2-lipidA + 4 H+ + dTDP-rhamnose -> inner core oligosaccharide lipid A + dTDP  (cytosol)

199. glucosyltransferase I (LPS core synthesis) (rxn08618_c0)
   UDP-glucose + inner core oligosaccharide lipid A -> UDP + 4 H+ + glucosyl-inner core oligosaccharide lipid A  (cytosol)

200. galactosyltransferase I (LPS core synthesis) (rxn08583_c0)
   glucosyl-inner core oligosaccharide lipid A + UDP-glucose -> galactosyl-glucosyl-inner core oligosaccharide lipid A + UDP  (cytosol)

201. glucosyltransferase II (LPS core synthesis) (rxn08619_c0)
   UDP-glucose + galactosyl-glucosyl-inner core oligosaccharide lipid A -> UDP + glucosyl-galactosyl-glucosyl-inner core oligosaccharide lipid A  (cytosol)

202. glucosyltransferase III (LPS core synthesis) (rxn08620_c0)
   glucosyl-galactosyl-glucosyl-inner core oligosaccharide lipid A + UDP-glucose -> UDP + glucosyl-glucosyl-galactosyl-glucosyl-inner core oligosaccharide lipid A  (cytosol)

203. heptosyltransferase IV (LPS core synthesis) (rxn08713_c0)
   glucosyl-glucosyl-galactosyl-glucosyl-inner core oligosaccharide lipid A + ADP-L-glycero-D-manno-heptose -> ADP + core oligosaccharide lipid A  (cytosol)

204. riboflavin synthase alpha chain (rxn11279_c0)
   5-Amino-6--5-phosphoribitylaminouracil + 4--1-D-Ribitylamino-5-aminouracil -> Phosphate + 2 6-7-Dimethyl-8--1-D-ribityllumazine  (cytosol)

205. 3-oxoacyl-[acyl-carrier-protein] reductase (rxn12940_c0)
   NADPH + H+ + 3-oxooctanoyl-acp -> 3-hydroxyoctanoyl-acp + NADP  (cytosol)

206. 3-hydroxyacyl-[acyl-carrier-protein] dehydrase (rxn12929_c0)
   3-hydroxyoctanoyl-acp -> H2O + (2E)-Octenoyl-[acp]  (cytosol)

207. 3-oxoacyl-[acyl-carrier-protein] reductase (rxn12939_c0)
   NADPH + H+ + 3-Oxohexanoyl-[acp] -> 3-hydroxyhexanoyl-acp + NADP  (cytosol)

208. 3-hydroxyacyl-[acyl-carrier-protein] dehydrase (rxn12928_c0)
   3-hydroxyhexanoyl-acp -> H2O + (2E)-Hexenoyl-[acp]  (cytosol)

209. 3-oxoacyl-[acyl-carrier-protein] reductase (rxn12943_c0)
   NADPH + H+ + 3-oxotetradecanoyl-acp -> 3-hydroxytetradecanoyl-acp + NADP  (cytosol)

210. 3-hydroxyacyl-[acyl-carrier-protein] dehydrase (rxn12934_c0)
   3-hydroxytetradecanoyl-acp -> H2O + (2E)-Tetradecenoyl-[acp]  (cytosol)

211. 3-oxoacyl-[acyl-carrier-protein] reductase (rxn12942_c0)
   NADPH + H+ + 3-oxododecanoyl-acp -> NADP + 3-hydroxydodecanoyl-acp  (cytosol)

212. 3-hydroxyacyl-[acyl-carrier-protein] dehydrase (rxn12932_c0)
   3-hydroxydodecanoyl-acp -> H2O + (2E)-Dodecenoyl-[acp]  (cytosol)

213. 3-oxoacyl-[acyl-carrier-protein] reductase (rxn12941_c0)
   NADPH + H+ + 3-oxodecanoyl-acp -> NADP + 3-hydroxydecanoyl-acp  (cytosol)

214. 3-hydroxyacyl-[acyl-carrier-protein] dehydrase (rxn12930_c0)
   3-hydroxydecanoyl-acp -> H2O + (2E)-Decenoyl-[acp]  (cytosol)

215. CYSTATHIONASE-RXN (rxn19346_c0)
   H2O + (2R)-2-azaniumyl-4-{[(2R)-2-azaniumyl-2-carboxylatoethyl]sulfanyl}butanoate -> L-Cysteine + L-Homoserine  (cytosol)

216. BETAGALACTOSID-RXN (rxn30623_c0)
   H2O + LACT -> beta-D-Glucose + Galactose  (cytosol)

217. ALDOSE1EPIM-RXN (rxn30604_c0)
   Galactose -> alpha-D-Galactose  (cytosol)

218. RXN-7678 (rxn30917_c0)
   NADP + Chlorophyll b -> NADPH + O2 + 7(1)-Hydroxychlorophyll a  (cytosol)

219. quinone reductase (rxn08976_c0), EC 1.6.5.2, 1.6.5.3
   2-Demethylmenaquinone 8 + NADH + H+ -> NAD + 2-Demethylmenaquinol 8  (cytosol)
   Genes: CDD91519.1 or CDD91342.1

220. fumarate reductase (rxn08528_c0), EC 1.3.99.1
   Fumarate + 2-Demethylmenaquinol 8 -> Succinate + 2-Demethylmenaquinone 8  (cytosol)